Glutamate metabolism in an organism or community that the file does not name
Subsystem of Model_iCZ946 (Fabian11lrg/CobraPy-Model-Photosynthesis), a genome-scale metabolic model of an organism or community that the file does not name. It holds 25 reactions and 16 genes.

- L-Glutamate + H+ => 4-Aminobutanoate + CO2 in the cytoplasm. arginine decarboxylase (EC 4.1.1.19), encoded by maker_Scaffold_5-augustus-gene-0.206 or maker_Scaffold_1178-snap-gene-0.51 or maker_Scaffold_698-snap-gene-0.29.
- ATP + L-Glutamate + Ammonium => ADP + L-Glutamine + H+ + Phosphate in the cytoplasm. glutamate---ammonia ligase, cytosol (EC 6.3.1.2), encoded by genemark_Scaffold_1767-abinit-gene-0.4 or maker_Scaffold_352-augustus-gene-0.92.
- ATP + L-Glutamine + tRNA(Gln) => AMP + L-Glutaminyl-tRNA(Gln) + Diphosphate in the cytoplasm. glutamine---tRNA ligase (EC 6.1.1.18), encoded by maker_Scaffold_41-augustus-gene-0.144.
- Oxidized glutathione + H+ + NADH => 2 Reduced glutathione + NAD+ in the cytoplasm. glutathione-disulfide reductase (EC 1.8.1.7), encoded by maker_Scaffold_371-augustus-gene-0.139.
- Oxidized glutathione + H+ + NADPH => 2 Reduced glutathione + NADP+ in the cytoplasm. glutathione-disulfide reductase (NADP) (EC 1.8.1.7), encoded by maker_Scaffold_371-augustus-gene-0.139.
- Oxidized glutathione + H+ + NADPH => 2 Reduced glutathione + NADP+ in the chloroplast. glutathione-disulfide reductase (NADP), chloroplast (EC 1.8.1.7), encoded by maker_Scaffold_371-augustus-gene-0.139.
- Oxidized glutathione + H+ + NADPH => 2 Reduced glutathione + NADP+ in the mitochondrion. glutathione-disulfide reductase (NADP), mitochondria (EC 1.8.1.7), encoded by maker_Scaffold_371-augustus-gene-0.139.
- Oxidized glutathione + H+ + NADH => 2 Reduced glutathione + NAD+ in the chloroplast. glutathione-disulfide reductase, chloroplast (EC 1.8.1.7), encoded by maker_Scaffold_371-augustus-gene-0.139.
- Oxidized glutathione + H+ + NADH => 2 Reduced glutathione + NAD+ in the mitochondrion. glutathione-disulfide reductase, mitochondria (EC 1.8.1.7), encoded by maker_Scaffold_371-augustus-gene-0.139.
- ATP + L-Glutamate + tRNA(Glu) => AMP + L-Glutamyl-tRNA(Glu) + Diphosphate in the cytoplasm. glutamate---tRNA ligase (EC 6.1.1.17), encoded by genemark_Scaffold_874-abinit-gene-0.9 or genemark_Scaffold_1261-abinit-gene-0.21.
- 2-Oxoglutarate + L-Aspartate <=> L-Glutamate + Oxaloacetate in the mitochondrion. aspartate aminotransferase, mitochondrial (EC 2.6.1.1), encoded by maker_Scaffold_1084-augustus-gene-0.39.
- L-Glutamate + H2O + NAD+ => 2-Oxoglutarate + H+ + NADH + Ammonium in the mitochondrion. glutamate dehydrogenase, mitochondria (EC 1.4.1.2, 1.4.1.3), encoded by maker_Scaffold_102-augustus-gene-0.30.
- ATP + L-Glutamate + Ammonium => ADP + L-Glutamine + H+ + Phosphate in the mitochondrion. glutamate---ammonia ligase, mitochondria (EC 6.3.1.2), encoded by maker_Scaffold_352-augustus-gene-0.92.
- L-Glutamate + H+ => 4-Aminobutanoate + CO2 in the chloroplast. arginine decarboxylase, chloroplast (EC 4.1.1.19), encoded by maker_Scaffold_698-snap-gene-0.29.
- L-Glutamine + H2O => L-Glutamate + Ammonium in the chloroplast. glutaminase (EC 3.5.1.2), no gene assigned.
- ATP + L-Cysteine + L-Glutamate => ADP + gamma-L-Glutamyl-L-cysteine + H+ + Phosphate in the chloroplast. glutamate---cysteine ligase (EC 6.3.2.2), encoded by maker_Scaffold_2346-augustus-gene-0.12.
- ATP + gamma-L-Glutamyl-L-cysteine + Glycine => ADP + Reduced glutathione + 2 H+ + Phosphate in the chloroplast. glutathione synthase (EC 6.3.2.3), encoded by maker_Scaffold_214-augustus-gene-0.266.
- ATP + L-Glutamate + Ammonium => ADP + L-Glutamine + H+ + Phosphate in the chloroplast. glutamate---ammonia ligase, chloroplast (EC 6.3.1.2), encoded by maker_Scaffold_352-augustus-gene-0.92.
- 2-Oxoglutarate + 2 Reduced ferredoxin + L-Glutamine + 2 H+ => 2 Oxidized ferredoxin + 2 L-Glutamate in the chloroplast. glutamate synthase (ferrodoxin dependent) (EC 1.4.7.1), no gene assigned.
- L-Glutamate + H2O + NAD+ => 2-Oxoglutarate + H+ + NADH + Ammonium in the chloroplast. glutamate dehydrogenase (EC 1.4.1.2, 1.4.1.3), encoded by maker_Scaffold_102-augustus-gene-0.30.
- 2-Oxoglutarate + L-Glutamine + H+ + NADH => 2 L-Glutamate + NAD+ in the chloroplast. glutamate synthase (NADH) (EC 1.4.1.14), no gene assigned.
- L-Glutamate + H2O + NADP+ => 2-Oxoglutarate + H+ + NADPH + Ammonium in the chloroplast. glutamate dehydrogenase [NAD(P)+] (EC 1.4.1.3, 1.4.1.4), encoded by maker_Scaffold_102-augustus-gene-0.30.
- L-Glutamine + H2O + 5-Phospho-alpha-D-ribose 1-diphosphate => L-Glutamate + 2 H+ + Diphosphate + 5-Phospho-beta-D-ribosylamine in the chloroplast. 5-phosphoribosylamine:diphosphate phospho-alpha-D-ribosyltransferase, chloroplast (EC 2.4.2.14), encoded by maker_Scaffold_719-augustus-gene-0.120.
- L-Glutamine + Pyruvate <=> 2oglutm + ala-L in the chloroplast. L-glutamine:pyruvate aminotransferase (EC 2.6.1.15), encoded by genemark_Scaffold_44-abinit-gene-0.28.
- H2O + 2oglutm => Ammonium + 2-Oxoglutarate in the chloroplast. 2-oxoglutaramate amidohydrolase (EC 3.5.1.3), encoded by maker_Scaffold_1288-snap-gene-0.24.

Genes: maker_Scaffold_1084-augustus-gene-0.39, maker_Scaffold_5-augustus-gene-0.206, maker_Scaffold_1178-snap-gene-0.51, maker_Scaffold_698-snap-gene-0.29, genemark_Scaffold_1767-abinit-gene-0.4, maker_Scaffold_352-augustus-gene-0.92, maker_Scaffold_371-augustus-gene-0.139, maker_Scaffold_41-augustus-gene-0.144, genemark_Scaffold_874-abinit-gene-0.9, genemark_Scaffold_1261-abinit-gene-0.21, maker_Scaffold_719-augustus-gene-0.120, maker_Scaffold_102-augustus-gene-0.30, maker_Scaffold_2346-augustus-gene-0.12, maker_Scaffold_214-augustus-gene-0.266, maker_Scaffold_1288-snap-gene-0.24, genemark_Scaffold_44-abinit-gene-0.28